# Endocrine and other factor-regulated calcium reabsorption - Pteropus vampyrus (Indian flying fox)
KEGG pathway pgig04961
Organism: Pteropus vampyrus (Indian flying fox) (Eukaryotes > Animals > Mammals > Chiroptera)
Genes are placed on KEGG's reference pathway by orthology. The organism may not use every step.
Class: Organismal Systems > Excretory system

Calcium (Ca2+) is essential for numerous physiological functions including intracellular signalling processes, neuronal excitability, muscle contraction and bone formation. Therefore, its homeostasis is finely maintained through the coordination of intestinal absorption, renal reabsorption, and bone resorption. In kidney, the late part of the distal convoluted tubule (DCT) and the connecting tubule (CNT) are the site of active Ca2+ transport and precisely regulate Ca2+ reabsorption. Following Ca2+ entry through TRPV5, Ca2+ bound to calbindin-D28K diffuses to the basolateral side, where it is extruded into the blood compartment through NCX1 and to a lesser extent PMCA1b. In the urinary compartment, both klotho and tissue kallikrein (TK) increase the apical abundance of TRPV5. In the blood compartment, PTH, 1,25(OH)2D3 and estrogen increase the transcription and protein expression of the luminal Ca2+ channels, calbindins, and the extrusion systems.

[Interactions and regulation (reference wiring, genes placed by orthology)]
- PTH activates PTH1R.
- PTH1R activates 120603881 [GNAS]/120603882 [GNAS].
- 120603881 [GNAS]/120603882 [GNAS] activates ADCY6/ADCY9.
- ADCY6/ADCY9 activates 3',5'-Cyclic AMP.
- 3',5'-Cyclic AMP activates PRKACB/PRKACA.
- PRKACB/PRKACA activates TRPV5 by phosphorylation.
- Calcitriol binds VDR.
- VDR induces expression of TRPV5, CALB1 and SLC8A2/SLC8A3/SLC8A1.
- Estradiol-17beta binds ESR1.
- ESR1 induces expression of TRPV5, CALB1, ATP2B3/ATP2B1/ATP2B4 and SLC8A2/SLC8A3/SLC8A1.
- RAB11A binds TRPV5.
- TRPV5 binds RAB11A.
- KL activates ATP1A4 group (ATP1A4, ATP1A1, ATP1A3, ATP1B3, ATP1B2, ATP1B4, ATP1B1, 120584290 [ATP1A]).
- ATP1A4 group indirectly activates SLC8A2/SLC8A3/SLC8A1.
- KLK1 activates BDKRB2.
- BDKRB2 activates GNAQ.
- GNAQ activates PLCB2 group (PLCB2, PLCB3, PLCB4, PLCB1).
- PLCB2 group activates Diacylglycerol.
- Diacylglycerol activates PRKCA/PRKCB/PRKCG.
- PRKCA/PRKCB/PRKCG activates TRPV5 by phosphorylation.
- KL activates TRPV5.
- Calcium cation binds CALB1.
- Calcium cation dissociates from CALB1.

[Genes]
- KLK1 (120584017): kallikrein-1 [K01325; EC 3.4.21.35]
- DNM1 (120601688): dynamin-1 isoform X1 [K01528; EC 3.6.5.5]
- DNM3 (120617671): dynamin-3 isoform X1 [K01528; EC 3.6.5.5]
- ATP1A4 (120584288): sodium/potassium-transporting ATPase subunit alpha-4 [K01539; EC 7.2.2.13]
- 120584290: sodium/potassium-transporting ATPase subunit alpha-2 isoform X1 [K01539; EC 7.2.2.13]
- ATP1A1 (120585084): sodium/potassium-transporting ATPase subunit alpha-1 [K01539; EC 7.2.2.13]
- ATP1A3 (120592362): sodium/potassium-transporting ATPase subunit alpha-3 [K01539; EC 7.2.2.13]
- ATP1B3 (120582159): sodium/potassium-transporting ATPase subunit beta-3 [K01540]
- ATP1B2 (120589677): sodium/potassium-transporting ATPase subunit beta-2 [K01540]
- ATP1B4 (120599886): protein ATP1B4 isoform X1 [K01540]
- ATP1B1 (120617682): sodium/potassium-transporting ATPase subunit beta-1 [K01540]
- PRKCA (120600384): protein kinase C alpha type [K02677; EC 2.7.11.13]
- BDKRB2 (120619666): B2 bradykinin receptor [K03916]
- PRKACB (120583269): cAMP-dependent protein kinase catalytic subunit beta isoform X1 [K04345; EC 2.7.11.11]
- PRKACA (120618485): cAMP-dependent protein kinase catalytic subunit alpha [K04345; EC 2.7.11.11]
- PTH1R (120582280): parathyroid hormone receptor 1 [K04585]
- 120603881: neuroendocrine secretory protein 55-like [K04632]
- 120603882: guanine nucleotide-binding protein G(s) subunit alpha isoform X1 [K04632]
- GNAQ (120588271): guanine nucleotide-binding protein G(q) subunit alpha [K04634]
- CLTA (120598086): clathrin light chain A [K04644]
- CLTB (120616541): LOW QUALITY PROTEIN: clathrin light chain B [K04645]
- CLTCL1 (120606810): clathrin heavy chain 2 isoform X1 [K04646]
- CLTC (120620823): clathrin heavy chain 1 isoform X1 [K04646]
- TRPV5 (120600950): transient receptor potential cation channel subfamily V member 5 [K04974]
- PTH (120603122): parathyroid hormone [K05261]
- SLC8A2 (120594175): sodium/calcium exchanger 2 isoform X1 [K05849]
- SLC8A3 (120612798): sodium/calcium exchanger 3 isoform X1 [K05849]
- SLC8A1 (120621736): sodium/calcium exchanger 1 isoform X1 [K05849]
- ATP2B3 (120605880): plasma membrane calcium-transporting ATPase 3 isoform X1 [K05850; EC 7.2.2.10]
- ATP2B1 (120607278): plasma membrane calcium-transporting ATPase 1 isoform X1 [K05850; EC 7.2.2.10]
- ATP2B4 (120617985): plasma membrane calcium-transporting ATPase 4 isoform X1 [K05850; EC 7.2.2.10]
- PLCB2 (120587190): 1-phosphatidylinositol 4,5-bisphosphate phosphodiesterase beta-2 [K05858; EC 3.1.4.11]
- PLCB3 (120600630): 1-phosphatidylinositol 4,5-bisphosphate phosphodiesterase beta-3 [K05858; EC 3.1.4.11]
- PLCB4 (120611916): 1-phosphatidylinositol 4,5-bisphosphate phosphodiesterase beta-4 [K05858; EC 3.1.4.11]
- PLCB1 (120611973): LOW QUALITY PROTEIN: 1-phosphatidylinositol 4,5-bisphosphate phosphodiesterase beta-1 [K05858; EC 3.1.4.11]
- RAB11A (120604500): ras-related protein Rab-11A [K07904]
- ADCY6 (120618216): adenylate cyclase type 6 isoform X1 [K08046; EC 4.6.1.1]
- ADCY9 (120620331): adenylate cyclase type 9 [K08049; EC 4.6.1.1]
- VDR (120618232): vitamin D3 receptor isoform X1 [K08539]
- ESR1 (120593483): estrogen receptor alpha [K08550]
- AP2A2 (120584678): AP-2 complex subunit alpha-2 isoform X1 [K11824]
- AP2A1 (120615574): AP-2 complex subunit alpha-1 [K11824]
- AP2B1 (120620891): AP-2 complex subunit beta isoform X1 [K11825]
- AP2M1 (120593006): AP-2 complex subunit mu isoform X1 [K11826]
- AP2S1 (120617894): AP-2 complex subunit sigma [K11827]
- KL (120610633): klotho [K14756; EC 3.2.1.31]
- CALB1 (120614250): calbindin [K14757]
- PRKCB (120584534): protein kinase C beta type isoform X1 [K19662; EC 2.7.11.13]
- PRKCG (120616484): protein kinase C gamma type [K19663; EC 2.7.11.13]
- DNM2 (120610851): dynamin-2 isoform X1 [K23484; EC 3.6.5.5]
